Cardiolipin Biosynthesis CL(i-14:0/i-13:0/i-19:0/a-17:0) (SMP0062205, PW063157)

Organism: Homo sapiens
Category: Disease

Description
Cardiolipin (CL) is an important component of the inner mitochondrial membrane where it constitutes about 20% of the total lipid composition. It is essential for the optimal function of numerous enzymes that are involved in mitochondrial energy metabolism. (Wikipedia) Cardiolipin biosynthesis occurs mainly in the mitochondria, but there also exists an alternative synthesis route for CDP-diacylglycerol that takes place in the endoplasmic reticulum. This second route may supplement this pathway. All membrane-localized enzymes are coloured dark green in the image. First, dihydroxyacetone phosphate (or glycerone phosphate) from glycolysis is used by the cytosolic enzyme glycerol-3-phosphate dehydrogenase [NAD(+)] to synthesize sn-glycerol 3-phosphate. Second, the mitochondrial outer membrane enzyme glycerol-3-phosphate acyltransferase esterifies an acyl-group to the sn-1 position of sn-glycerol 3-phosphate to form 1-acyl-sn-glycerol 3-phosphate (lysophosphatidic acid or LPA). Third, the enzyme 1-acyl-sn-glycerol-3-phosphate acyltransferase converts LPA into phosphatidic acid (PA or 1,2-diacyl-sn-glycerol 3-phosphate) by esterifying an acyl-group to the sn-2 position of the glycerol backbone. PA is then transferred to the inner mitochondrial membrane to continue cardiolipin synthesis. Fourth, magnesium-dependent phosphatidate cytidylyltransferase catalyzes the conversion of PA into CDP-diacylglycerol. Fifth, CDP-diacylglycerol--glycerol-3-phosphate 3-phosphatidyltransferase synthesizes phosphatidylglycerophosphate (PGP). Sixth, phosphatidylglycerophosphatase and protein-tyrosine phosphatase dephosphorylates PGP to form phosphatidylglycerol (PG). Last, cardiolipin synthase catalyzes the synthesis of cardiolipin by transferring a phosphatidyl group from a second CDP-diacylglycerol to PG. It requires a divalent metal cation cofactor. Newly synthesized cardiolipins undergo remodeling, a process carried out by the enzyme tafazzin. A mutated tafazzin gene disrupts this post-synthetic remodeling and causes Barth syndrome (BTHS), an X-linked human disease (PMID: 16973164). BTHS patients seem to lack acyl specificity and consequently, many potential cardiolipin species can exist (PMID: 16226238).

Steps
1. NADH + Dihydroxyacetone phosphate + Hydrogen Ion => NAD + Glycerol 3-phosphate; catalyst: Glycerol-3-phosphate dehydrogenase [NAD(+)], cytoplasmic (GPD1)
2. Isotetradecanoyl-CoA + Glycerol 3-phosphate => Coenzyme A + LPA(i-14:0/0:0); catalyst: Glycerol-3-phosphate acyltransferase 1, mitochondrial (GPAM)
3. LPA(i-14:0/0:0) + Isotridecanoyl-CoA => PA(i-14:0/i-13:0) + Coenzyme A; catalyst: 1-acyl-sn-glycerol-3-phosphate acyltransferase epsilon (AGPAT5)
4. PA(i-14:0/i-13:0) + Cytidine triphosphate => CDP-DG(i-14:0/i-13:0) + Pyrophosphate; catalyst: Phosphatidate cytidylyltransferase 2 (CDS2); EC 2.7.7.41
5. CDP-DG(i-14:0/i-13:0) + Glycerol 3-phosphate => Cytidine monophosphate + PGP(i-14:0/i-13:0); catalyst: CDP-diacylglycerol--glycerol-3-phosphate 3-phosphatidyltransferase, mitochondrial (PGS1); EC 2.7.8.5
6. Water + PGP(i-14:0/i-13:0) => PG(i-14:0/i-13:0) + Phosphate; catalyst: Phosphatidylglycerophosphatase and protein-tyrosine phosphatase 1 (PTPMT1)
7. PG(i-14:0/i-13:0) + CDP-DG(i-19:0/a-17:0) => Cytidine monophosphate + CL(i-14:0/i-13:0/i-19:0/a-17:0); catalyst: Cardiolipin synthase (CRLS1)

Linked pathways
Glycolysis via Dihydroxyacetone phosphate

Proteins
Phosphatidate cytidylyltransferase 2 (CDS2, O95674); Cardiolipin synthase (CRLS1, Q9UJA2); CDP-diacylglycerol--glycerol-3-phosphate 3-phosphatidyltransferase, mitochondrial (PGS1, Q32NB8); Glycerol-3-phosphate acyltransferase 1, mitochondrial (GPAM, Q9HCL2); Glycerol-3-phosphate dehydrogenase [NAD(+)], cytoplasmic (GPD1, P21695); Phosphatidylglycerophosphatase and protein-tyrosine phosphatase 1 (PTPMT1, Q8WUK0); 1-acyl-sn-glycerol-3-phosphate acyltransferase epsilon (AGPAT5, Q9NUQ2)

Metabolites
CDP-DG(i-14:0/i-13:0); CDP-DG(i-19:0/a-17:0); CL(i-14:0/i-13:0/i-19:0/a-17:0); Coenzyme A; Cytidine monophosphate; Cytidine triphosphate; Dihydroxyacetone phosphate; Glycerol 3-phosphate; Hydrogen Ion; Isotetradecanoyl-CoA; Isotridecanoyl-CoA; LPA(i-14:0/0:0); NAD; NADH; PA(i-14:0/i-13:0); PG(i-14:0/i-13:0); PGP(i-14:0/i-13:0); Phosphate; Pyrophosphate; Water

References
PMID 16678169, PMID 21173190, PMID 22409430, PMID 18238778, PMID 16460752, PMID 24549054, PMID 7772607, PMID 14702039, PMID 17974005